KBase model GCF_000092645.1: Nicotinate and nicotinamide metabolism
Organism: Thermobispora bispora DSM 43833
13 reactions and 10 genes.
The model file names no subsystems; reactions are grouped by the subsystem or pathway that their identifiers have in BiGG, VMH, KEGG or MetaCyc, so a group may be only a fragment of its pathway.

1. Nicotinamide ribonucleotide phosphohydrolase (rxn01670_c0), EC 3.1.3.5
   H2O + Nicotinamide ribonucleotide => Phosphate + N-Ribosylnicotinamide  (cytosol)
   Genes: TBIS_RS02265
   KEGG R02323

2. N-Ribosylnicotinamide:orthophosphate ribosyltransferase (rxn01646_c0), EC 2.4.2.1
   Phosphate + N-Ribosylnicotinamide <=> H+ + Nicotinamide + Ribose 1-phosphate  (cytosol)
   Genes: TBIS_RS03440 and TBIS_RS13320
   KEGG R02294

3. Nicotinamide amidohydrolase (rxn00938_c0), EC 3.5.1.19, 3.5.1.4
   H2O + Nicotinamide => NH3 + Niacin  (cytosol)
   Genes: TBIS_RS04645
   KEGG R01268

4. Nicotinate D-ribonucleoside:orthophosphate ribosyltransferase (rxn01647_c0), EC 2.4.2.1
   Phosphate + Nicotinate D-ribonucleoside <=> H+ + Niacin + Ribose 1-phosphate  (cytosol)
   Genes: TBIS_RS03440 and TBIS_RS13320
   KEGG R02295

5. Nicotinate D-ribonucleotide:diphosphate phosphoribosyltransferase (rxn01265_c0), EC 2.4.2.11
   PPi + Nicotinate ribonucleotide <=> PRPP + Niacin  (cytosol)
   Genes: TBIS_RS04650
   KEGG R01724

6. Nicotinate-nucleotide:pyrophosphate phosphoribosyltransferase (carboxylating) (rxn02402_c0), EC 2.4.2.19
   H+ + PRPP + Quinolinate => CO2 + PPi + Nicotinate ribonucleotide  (cytosol)
   KEGG R03348

7. Nicotinate D-ribonucleotide phosphohydrolase (rxn02400_c0), EC 3.1.3.5
   H2O + Nicotinate ribonucleotide => Phosphate + Nicotinate D-ribonucleoside  (cytosol)
   Genes: TBIS_RS02265
   KEGG R03346

8. ATP:nicotinamide-nucleotide adenylyltransferase (rxn02155_c0), EC 2.7.7.1, 2.7.7.18
   ATP + Nicotinate ribonucleotide <=> PPi + Deamido-NAD  (cytosol)
   Genes: TBIS_RS12155
   KEGG R03005

9. Deamido-NAD+:L-glutamine amido-ligase (AMP-forming) (rxn00190_c0), EC 6.3.5.1
   H2O + ATP + L-Glutamine + Deamido-NAD => NAD + PPi + AMP + L-Glutamate + 2 H+  (cytosol)
   Genes: TBIS_RS06275
   KEGG R00257

10. deamido-NAD+:ammonia ligase (AMP-forming) (rxn00138_c0), EC 6.3.1.5, 6.3.5.1
   ATP + NH3 + Deamido-NAD => NAD + PPi + AMP + 2 H+  (cytosol)
   Genes: TBIS_RS06275
   KEGG R00189

11. ATP:NAD+ 2'-phosphotransferase (rxn00077_c0), EC 2.7.1.23
   ATP + NAD <=> NADP + ADP + H+  (cytosol)
   Genes: TBIS_RS09965
   KEGG R00104

12. L-aspartate:oxygen oxidoreductase (rxn00338_c0), EC 1.4.3.16
   O2 + L-Aspartate => H2O2 + H+ + Iminoaspartate  (cytosol)
   Genes: TBIS_RS17055
   KEGG R00481

13. glycerone phosphate:iminosuccinate alkyltransferase (cyclizing) (rxn02988_c0), EC 2.5.1.72
   Glycerone-phosphate + Iminoaspartate => 2 H2O + Phosphate + Quinolinate  (cytosol)
   Genes: TBIS_RS06430
   KEGG R04292

Genes: TBIS_RS06430, TBIS_RS02265, TBIS_RS06275, TBIS_RS04645, TBIS_RS12155, TBIS_RS03440, TBIS_RS13320, TBIS_RS04650, TBIS_RS09965, TBIS_RS17055